RECON1 (escher/escher.github.io): Heparan sulfate degradation
Organism: Homo sapiens
27 reactions and 6 genes.
The model file names no subsystems; reactions are grouped by the subsystem or pathway that their identifiers have in BiGG, VMH, KEGG or MetaCyc, so a group may be only a fragment of its pathway.

1. heparan sulfate proteoglycan protease, lysosome (endosome) (HSPASEly)
   heparan sulfate proteoglycan + H2O -> protein-linked serine residue (glycosaminoglycan attachment site) + heparan sulfate, free chain  (lysosome)

2. N-acetylglucosamine-6-sulfatase, lysosomal (S6TASE1ly)
   H2O + heparan sulfate, free chain <-> H+ + heparan sulfate, degradation product 1 + Sulfate  (lysosome)
   Genes: GNS

3. heparan-N-sulfatase, lysosomal (HS1ly)
   heparan sulfate, degradation product 1 + H2O -> H+ + heparan sulfate, degradation product 2 + Sulfate  (lysosome)
   Genes: SGSH

4. heparan-glucosaminide N-acetyltransferase, lysosomal (HSAT1ly)
   heparan sulfate, degradation product 2 [lysosome] + Acetyl-CoA [cytosol] -> Coenzyme A [cytosol] + H+ [lysosome] + heparan sulfate, degradation product 3 [lysosome]

5. alpha-N-acetylglucosaminidase, lysosomal (GLCNACASE1ly)
   H2O + heparan sulfate, degradation product 3 -> heparan sulfate, degradation product 4 + N-Acetyl-D-glucosamine  (lysosome)
   Genes: NAGLU

6. alpha-L-iduronidase, lysosomal (IDOAASE1ly)
   H2O + heparan sulfate, degradation product 4 -> L-Iduronate + heparan sulfate, degradation product 5  (lysosome)
   Genes: IDUA

7. N-acetylglucosamine-6-sulfatase, lysosomal (S6TASE2ly)
   H2O + heparan sulfate, degradation product 5 <-> heparan sulfate, degradation product 6 + H+ + Sulfate  (lysosome)
   Genes: GNS

8. heparan-N-sulfatase, lysosomal (HS2ly)
   heparan sulfate, degradation product 6 + H2O -> heparan sulfate, degradation product 7 + H+ + Sulfate  (lysosome)
   Genes: SGSH

9. heparan-glucosaminide N-acetyltransferase, lysosomal (HSAT2ly)
   heparan sulfate, degradation product 7 [lysosome] + Acetyl-CoA [cytosol] -> H+ [lysosome] + Coenzyme A [cytosol] + heparan sulfate, degradation product 8 [lysosome]

10. alpha-N-acetylglucosaminidase, lysosomal (GLCNACASE2ly)
   heparan sulfate, degradation product 8 + H2O -> heparan sulfate, degradation product 9 + N-Acetyl-D-glucosamine  (lysosome)
   Genes: NAGLU

11. beta-glucuronidase, lysosomal (GLCAASE1ly)
   heparan sulfate, degradation product 9 + H2O -> D-Glucuronate + heparan sulfate, degradation product 10  (lysosome)
   Genes: GUSB

12. N-acetylglucosamine-3-sulfatase, lysosomal (S3TASE1ly)
   H2O + heparan sulfate, degradation product 10 <-> H+ + Sulfate + heparan sulfate, degradation product 11  (lysosome)

13. N-acetylglucosamine-6-sulfatase, lysosomal (S6TASE3ly)
   H2O + heparan sulfate, degradation product 11 <-> heparan sulfate, degradation product 12 + H+ + Sulfate  (lysosome)
   Genes: GNS

14. heparan-N-sulfatase, lysosomal (HS3ly)
   heparan sulfate, degradation product 12 + H2O -> heparan sulfate, degradation product 13 + H+ + Sulfate  (lysosome)
   Genes: SGSH

15. heparan-glucosaminide N-acetyltransferase, lysosomal (HSAT3ly)
   heparan sulfate, degradation product 13 [lysosome] + Acetyl-CoA [cytosol] -> heparan sulfate, degradation product 14 [lysosome] + Coenzyme A [cytosol] + H+ [lysosome]

16. alpha-N-acetylglucosaminidase, lysosomal (GLCNACASE3ly)
   heparan sulfate, degradation product 14 + H2O -> heparan sulfate, degradation product 15 + N-Acetyl-D-glucosamine  (lysosome)
   Genes: NAGLU

17. iduronate-2-sulfatase, lysosomal (S2TASE1ly)
   heparan sulfate, degradation product 15 + H2O -> H+ + heparan sulfate, degradation product 16 + Sulfate  (lysosome)
   Genes: IDS or IDS

18. alpha-L-iduronidase, lysosomal (IDOAASE2ly)
   heparan sulfate, degradation product 16 + H2O -> L-Iduronate + heparan sulfate, degradation product 17  (lysosome)
   Genes: IDUA

19. N-acetylglucosamine-3-sulfatase, lysosomal (S3TASE2ly)
   H2O + heparan sulfate, degradation product 17 <-> H+ + heparan sulfate, degradation product 18 + Sulfate  (lysosome)

20. heparan-N-sulfatase, lysosomal (HS4ly)
   heparan sulfate, degradation product 18 + H2O -> H+ + Sulfate + heparan sulfate, degradation product 19  (lysosome)
   Genes: SGSH

21. heparan-glucosaminide N-acetyltransferase, lysosomal (HSAT4ly)
   heparan sulfate, degradation product 19 [lysosome] + Acetyl-CoA [cytosol] -> H+ [lysosome] + Coenzyme A [cytosol] + heparan sulfate, degradation product 20 [lysosome]

22. alpha-N-acetylglucosaminidase, lysosomal (GLCNACASE4ly)
   heparan sulfate, degradation product 20 + H2O -> heparan sulfate, degradation product 21 + N-Acetyl-D-glucosamine  (lysosome)
   Genes: NAGLU

23. iduronate-2-sulfatase, lysosomal (S2TASE2ly)
   H2O + heparan sulfate, degradation product 21 -> heparan sulfate, degradation product 22 + H+ + Sulfate  (lysosome)
   Genes: IDS or IDS

24. alpha-L-iduronidase, lysosomal (IDOAASE3ly)
   heparan sulfate, degradation product 22 + H2O -> heparan sulfate, degradation product 23 + L-Iduronate  (lysosome)
   Genes: IDUA

25. N-acetylglucosamine-3-sulfatase, lysosomal (S3TASE3ly)
   heparan sulfate, degradation product 23 + H2O <-> H+ + heparan sulfate, degradation product 24 + Sulfate  (lysosome)

26. alpha-N-acetylglucosaminidase, lysosomal (GLCNACASE5ly)
   heparan sulfate, degradation product 24 + H2O -> heparan sulfate, degradation product 25 + N-Acetyl-D-glucosamine  (lysosome)
   Genes: NAGLU

27. degradation of proteoglycan linkage region, lysosomal (LINKDEG1ly)
   heparan sulfate, degradation product 25 + 3 H2O -> D-Xylose + D-Glucuronate + 2 D-Galactose  (lysosome)